# Cardiolipin Biosynthesis CL(14:0(3-OH)/12:0(3-OH)/14:0(3-OH)/12:0(3-OH)) (SMP0672780)

Organism: Escherichia coli K-12
Category: Metabolite Pathway / Metabolic
Propagated by homology from SMP0641391

## Description
Phospholipids are membrane components in E. coli. The major phospholipids of E. coli are phosphatidylethanolamine, phosphatidylglycerol, and cardiolipin. All phospholipids contain sn-glycerol-3-phosphate esterified with fatty acids at the sn-1 and sn-2 positions. The reaction starts from a glycerone phosphate (dihydroxyacetone phosphate) produced in glycolysis. The glycerone phosphate is transformed into an sn-glycerol 3-phosphate (glycerol 3 phosphate) by NADPH-driven glycerol-3-phosphate dehydrogenase. sn-Glycerol 3-phosphate is transformed to a 1-acyl-sn-glycerol 3-phosphate (lysophosphatidic acid). This can be achieved by an sn-glycerol-3-phosphate acyltransferase that interacts either with a long-chain acyl-CoA or with an acyl-[acp]. The 1-acyl-sn-glycerol 3-phosphate is transformed into a 1,2-diacyl-sn-glycerol 3-phosphate (phosphatidic acid) through a 1-acylglycerol-3-phosphate O-acyltransferase. This compound is then converted into a CPD-diacylglycerol through a CTP phosphatidate cytididyltransferase. CPD-diacylglycerol can be transformed either into an L-1-phosphatidylserine or an L-1-phosphatidylglycerol-phosphate through a phosphatidylserine synthase or a phosphatidylglycerophosphate synthase, respectively. The L-1-phosphatidylserine transforms into L-1-phosphatidylethanolamine through a phosphatidylserine decarboxylase. On the other hand, L-1-phosphatidylglycerol-phosphate gets transformed into an L-1-phosphatidyl-glycerol through a phosphatidylglycerophosphatase. These 2 products combine to produce a cardiolipin and an ethanolamine. The L-1 phosphatidyl-glycerol can also interact with cardiolipin synthase resulting in a glycerol and a cardiolipin.

## References
PMID 8041620, PMID 9278503, PMID 16738553, PMID 10074094, PMID 6251087, PMID 6997313, PMID 1557036, PMID 2995358, PMID 2002065, PMID 9205837, PMID 3042771, PMID 7610040, PMID 2846511, PMID 8940025, PMID 9097039, PMID 2846510, PMID 8905232